Streptomycin biosynthesis in Gardnerella vaginalis
Subsystem of 2702.331 (emmamglass/Gardnerella_Pangenome), a genome-scale metabolic model of Gardnerella vaginalis. It holds 6 reactions and 11 genes.
The model file names no subsystems; reactions are grouped by the subsystem or pathway that their identifiers have in BiGG, VMH, KEGG or MetaCyc, so a group may be only a fragment of its pathway.
The model names genes by KEGG entries, such as gvh:HMPREF9231_0053. These are probably homologs, not this organism's own genes.

1. Hexokinase, EC 2.7.1.1, 2.7.1.2
   D-Glucose + ATP <-> D-glucose-6-phosphate + ADP + H+  (cytosol)
   Genes: gvh:HMPREF9231_0053 or art:Arth_0580 or pmo:Pmob_0855 or tto:Thethe_01622 or cth:Cthe_0390 or gvg:HMPREF0421_20897

2. Dttp:Alpha-D-Glucose-1-Phosphate Thymidylyltransferase, EC 2.7.7.24
   Glucose-1-phosphate + TTP <-> PPi + dTDPglucose  (cytosol)
   Genes: gvg:HMPREF0421_20399

3. Dtdp-Glucose 4,6-Dehydratase, EC 4.2.1.46
   dTDPglucose -> dTDP-4-oxo-6-deoxy-D-glucose + H2O  (cytosol)
   Genes: gvg:HMPREF0421_20401

4. dTDP-4-dehydro-6-deoxy-D-glucose 3,5-epimerase, EC 5.1.3.13
   dTDP-4-oxo-6-deoxy-D-glucose <-> dTDP-4-oxo-L-rhamnose  (cytosol)
   Genes: mhos:CXR34_13810

5. 1D-myo-inositol-3-phosphate lyase (isomerizing), EC 5.5.1.4
   6-O-phosphonato-alpha-D-glucopyranose -> Inositol 3-phosphate  (cytosol)
   Genes: gvh:HMPREF9231_1287

6. Myo-Inositol-1(Or 4)-Monophosphatase, EC 3.1.3.25
   Inositol 3-phosphate + H2O -> Phosphate + L-Inositol  (cytosol)
   Genes: gvg:HMPREF0421_20796